Methionine Metabolism in an organism or community that the file does not name
Subsystem of P1_A9 (Mvgnu/glyclact), a genome-scale metabolic model of an organism or community that the file does not name. It holds 24 reactions and 26 genes.
The model file names no subsystems; reactions are grouped by the subsystem or pathway that their identifiers have in BiGG, VMH, KEGG or MetaCyc, so a group may be only a fragment of its pathway.

reaction | equation | compartment | EC | gene rule | PMID
DKMD2K: 1 2 dihydroxy 3 keto 5 methylthiopentene dioxygenase  2 keto 4 methylthiobutyrate | 1 2 dihydroxy 3 keto 5 methylthiopentene + O2 -> 2-keto-4-methylthiobutyrate + Formate | cytosol | - | OCCDPDAO_00809 | -
HSST: Homoserine O-succinyltransferase | L-Homoserine + Succinyl-CoA -> CoA + O-Succinyl-L-homoserine | cytosol | 2.3.1.46 | OCCDPDAO_03885 | -
SHSL1: O-succinylhomoserine lyase (L-cysteine) | L-Cysteine + O-Succinyl-L-homoserine -> L-Cystathionine + H+ + Succinate | cytosol | 2.5.1.48 | OCCDPDAO_01029 or OCCDPDAO_03884 | -
CYSTGL: Cystathionine g lyase | L-Cystathionine + H2O -> 2-Oxobutanoate + L-Cysteine + Ammonium | cytosol | 4.4.1.1 | OCCDPDAO_01144 or OCCDPDAO_03415 | -
CYSTL: Cystathionine b-lyase | L-Cystathionine + H2O -> L-Homocysteine + Ammonium + Pyruvate | cytosol | 4.4.1.8 | OCCDPDAO_01030 or OCCDPDAO_04348 | -
AHCi: Adenosylhomocysteinase | S-Adenosyl-L-homocysteine + H2O <-> Adenosine + L-Homocysteine | cytosol | 3.3.1.1 | OCCDPDAO_03939 | -
CYSTS: Cystathionine beta synthase | L-Homocysteine + L-Serine -> L-Cystathionine + H2O | cytosol | 4.2.1.22 | OCCDPDAO_01145 | -
HCYSMT: Homocysteine S-methyltransferase | S-Adenosyl-L-methionine + L-Homocysteine -> S-Adenosyl-L-homocysteine + H+ + L-Methionine | cytosol | 2.1.1.10 | OCCDPDAO_00678 | -
AHCYSNS: S-adenosylhomocysteine nucleosidase | S-Adenosyl-L-homocysteine + H2O -> Adenine + S-Ribosyl-L-homocysteine | cytosol | 3.2.2.9 | OCCDPDAO_01146 or OCCDPDAO_01699 or OCCDPDAO_02538 or OCCDPDAO_03939 | -
RHCCE: S-ribosylhomocysteine cleavage enzyme | S-Ribosyl-L-homocysteine -> 4,5-dihydroxy-2,3-pentanedione + L-Homocysteine | cytosol | 4.4.1.21 | OCCDPDAO_04499 | -
AI2K: Autoinducer-2 kinase | ATP + 4,5-dihydroxy-2,3-pentanedione -> ADP + (4S)-4-hydroxy-5-phosphonooxypentane-2,3-dione + H+ | cytosol | - | OCCDPDAO_02870 | -
PAI2I: Phospho-AI-2 isomerase | (4S)-4-hydroxy-5-phosphonooxypentane-2,3-dione -> 3-hydroxy-5-phosphonooxypentane-2,4-dione | cytosol | - | OCCDPDAO_02798 | -
PAI2T: 3-hydroxy-2,4-pentadione 5-phosphate thiolase | CoA + 3-hydroxy-5-phosphonooxypentane-2,4-dione -> Acetyl-CoA + Dihydroxyacetone phosphate | cytosol | - | OCCDPDAO_02868 | -
HSERTA: Homoserine O trans acetylase | Acetyl-CoA + L-Homoserine -> O Acetyl L homoserine + CoA | cytosol | 2.3.1.31 | OCCDPDAO_05596 | -
AHSERL: O acetylhomoserine  thiol  lyase | O Acetyl L homoserine + Methanethiol -> Acetate + H+ + L-Methionine | cytosol | 2.5.1.49 | OCCDPDAO_03884 | -
METAT: Methionine adenosyltransferase | ATP + H2O + L-Methionine -> S-Adenosyl-L-methionine + Phosphate + Diphosphate | cytosol | 2.5.1.6 | OCCDPDAO_05628 | -
CYTOM: Cytosine 5 methyltransferase | S-Adenosyl-L-methionine + Cytosine <-> 5-Methylcytosine + S-Adenosyl-L-homocysteine + H+ | cytosol | 2.1.1.37 | OCCDPDAO_05318 or OCCDPDAO_05368 | -
METGL: Methionine g lyase | H2O + L-Methionine -> 2-Oxobutanoate + Methanethiol + Ammonium | cytosol | 4.4.1.11 | OCCDPDAO_03415 | -
AHSERL2: O acetylhomoserine  thiol  lyase | O Acetyl L homoserine + Hydrogen sulfide -> Acetate + H+ + L-Homocysteine | cytosol | 2.5.1.49 | OCCDPDAO_03884 | -
METS: Methionine synthase | 5-Methyltetrahydrofolate + L-Homocysteine -> H+ + L-Methionine + 5,6,7,8-Tetrahydrofolate | cytosol | 2.1.1.13 | OCCDPDAO_00769 or OCCDPDAO_01025 | -
SHSL2: O succinylhomoserine lyase  H2S | Hydrogen sulfide + O-Succinyl-L-homoserine <-> L-Homocysteine + Succinate + H+ | cytosol | 2.5.1.-, 2.5.1.48 | OCCDPDAO_01029 | -
SHSL4r: O succinylhomoserine lyase  elimination   reversible | H2O + O-Succinyl-L-homoserine -> 2-Oxobutanoate + H+ + Ammonium + Succinate | cytosol | 2.5.1.48, 4.2.99.9 | OCCDPDAO_01029 | -
METSOXR1: L-methionine-S-oxide reductase | L-Methionine Sulfoxide + Reduced thioredoxin -> H2O + L-Methionine + Oxidized thioredoxin | cytosol | 1.8.4.13, 1.8.4.14 | OCCDPDAO_03414 or OCCDPDAO_04257 | -
METSOXR2: L-methionine-R-sulfoxide reductase | L-methionine-R-sulfoxide + Reduced thioredoxin -> H2O + L-Methionine + Oxidized thioredoxin | cytosol | 1.8.4.14 | OCCDPDAO_03414 or OCCDPDAO_04257 or (OCCDPDAO_03414 and OCCDPDAO_04257) | -

Genes: OCCDPDAO_01146, OCCDPDAO_01699, OCCDPDAO_02538, OCCDPDAO_03939, OCCDPDAO_03884, OCCDPDAO_02870, OCCDPDAO_01144, OCCDPDAO_03415, OCCDPDAO_01030, OCCDPDAO_04348, OCCDPDAO_01145, OCCDPDAO_05318, OCCDPDAO_05368, OCCDPDAO_00809, OCCDPDAO_00678, OCCDPDAO_05596, OCCDPDAO_03885, OCCDPDAO_05628, OCCDPDAO_00769, OCCDPDAO_01025, OCCDPDAO_03414, OCCDPDAO_04257, OCCDPDAO_02798, OCCDPDAO_02868, OCCDPDAO_04499, OCCDPDAO_01029